One subsystem of Path2Models BMID000000141084, a genome-scale metabolic model of Stackebrandtia nassauensis (strain DSM 44728 / NRRL B-16338 / NBRC 102104 / LLR-40K-21): 23 reactions and 26 genes.
The model assigns no subsystems; reactions are grouped by the KEGG pathway of their KEGG reaction, so a group may be only a fragment of its pathway. Arrows are two-way because the pipeline did not curate directions.

1. alpha-D-Glucose 6-phosphate ketol-isomerase, EC 5.3.1.9
   beta-D-fructofuranose 6-phosphate(2-) <=> alpha-D-glucose 6-phosphate(2-)  (intracellular)
   Genes: Snas_2420

2. ATP:alpha-D-glucose 6-phosphotransferase, EC 2.7.1.1, 2.7.1.2
   H(+) + alpha-D-glucose 6-phosphate(2-) + ADP <=> ATP + alpha-D-glucose  (intracellular)
   Genes: Snas_4866 or Snas_6210

3. sucrose alpha-glucohydrolase, EC 3.2.1.20, 3.2.1.21, 3.2.1.22, 3.2.1.26, 3.2.1.48
   sucrose + H2O <=> beta-D-fructofuranose + alpha-D-glucose  (intracellular)
   Genes: Snas_4692 or Snas_5893

4. D-Glucoside glucohydrolase, EC 3.2.1.21
   H2O + D-glucoside <=> a primary alcohol + alpha-D-glucose  (intracellular)
   Genes: Snas_1089 or Snas_2625 or Snas_3248 or Snas_4280 or Snas_5561 or Snas_6279

5. maltose glucohydrolase, EC 3.2.1.20
   maltose + H2O <=> 2 alpha-D-glucose  (intracellular)
   Genes: Snas_4692 or Snas_5893

6. alpha-D-Glucose 6-phosphate phosphohydrolase, EC 3.1.3.9
   H2O + alpha-D-glucose 6-phosphate(2-) <=> phosphate + alpha-D-glucose  (intracellular)
   Genes: Snas_4866 or Snas_6210

7. ATP:D-fructose 6-phosphotransferase, EC 2.7.1.1, 2.7.1.4
   H(+) + ADP + beta-D-fructofuranose 6-phosphate(2-) <=> beta-D-fructofuranose + ATP  (intracellular)
   Genes: Snas_1165 or Snas_3619

8. UDPglucose:D-glucose-6-phosphate 1-alpha-D-glucosyltransferase, EC 2.4.1.15
   H(+) + UDP + alpha,alpha-trehalose 6-phosphate(2-) <=> alpha-D-glucose 6-phosphate(2-) + UDP-D-glucose(2-)  (intracellular)
   Genes: Snas_4642 or MetaCyc_GHHC_4674_MONOMER

9. alpha-D-Glucose 1-phosphate 1,6-phosphomutase, EC 5.4.2.10, 5.4.2.2, 5.4.2.5, 5.4.2.6, 5.4.2.8
   alpha-D-glucose 6-phosphate(2-) <=> alpha-D-glucose 1-phosphate(2-)  (intracellular)
   Genes: MetaCyc_GHHC_784_MONOMER

10. UTP:alpha-D-glucose-1-phosphate uridylyltransferase, EC 2.7.7.9
   H(+) + diphosphate(3-) + UDP-D-glucose(2-) <=> H(+) + UTP (3-) + alpha-D-glucose 1-phosphate(2-)  (intracellular)
   Genes: Snas_6321

11. 3-phospho-D-glyceroyl-phosphate:alpha-D-glucose-1-phosphate 6-phosphotransferase, EC 2.7.1.106
   H(+) + 3-phospho-D-glycerate + alpha-D-glucose 1,6-bisphosphate(4-) <=> 3-phosphonato-D-glyceroyl phosphate(4-) + alpha-D-glucose 1-phosphate(2-)  (intracellular)
   Genes: MetaCyc_GHHC_784_MONOMER

12. CTP:alpha-D-glucose-1-phosphate cytidylyltransferase, EC 2.7.7.33
   H(+) + diphosphate(3-) + CDP-D-glucose(2-) <=> H(+) + CTP(3-) + alpha-D-glucose 1-phosphate(2-)  (intracellular)

13. UDP-glucose:NAD+ 6-oxidoreductase, EC 1.1.1.22
   H2O + UDP-D-glucose(2-) + 2 NAD(+) <=> 3 H(+) + 2 NADH(2-) + UDP-alpha-D-glucuronate(3-)  (intracellular)
   Genes: Snas_5678 or MetaCyc_GHHC_5720_MONOMER

14. UDP-glucose:glycogen 4-alpha-D-glucosyltransferase, EC 2.4.1.11
   UDP + linear maltodextrin <=> UDP-D-glucose(2-) + linear maltodextrin  (intracellular)
   Genes: Snas_2349

15. 1,4-alpha-D-Glucan:1,4-alpha-D-glucan 4-alpha-D-glycosyltransferase, EC 2.4.1.25
   maltose <=> D-glucopyranose + linear maltodextrin  (intracellular)
   Genes: Snas_4692 or Snas_5893

16. beta-D-Glucose 1-phosphate 1,6-phosphomutase, EC 5.4.2.6
   beta-D-glucose 1-phosphate(2-) <=> beta-D-glucose 6-phosphate(2-)  (intracellular)

17. Trehalose-6-phosphate phosphohydrolase, EC 3.1.3.12
   H2O + alpha,alpha-trehalose 6-phosphate(2-) <=> alpha,alpha-trehalose + phosphate  (intracellular)
   Genes: MetaCyc_GHHC_4675_MONOMER

18. R09995
   alpha,alpha-trehalose <=> starch  (intracellular)
   Genes: Snas_1129

19. 1,4-alpha-D-Glucan glucanohydrolase, EC 3.2.1.1
   starch <=> starch + H2O  (intracellular)
   Genes: Snas_1247

20. 1,4-beta-D-Glucan glucohydrolase, EC 3.2.1.21
   H2O + Cellulose <=> beta-D-glucose + Cellulose  (intracellular)
   Genes: Snas_1089 or Snas_2625 or Snas_3248 or Snas_4280 or Snas_5561 or Snas_6279

21. cellobiose glucohydrolase, EC 3.2.1.21
   H2O + cellobiose <=> 2 beta-D-glucose  (intracellular)
   Genes: Snas_1089 or Snas_2625 or Snas_3248 or Snas_4280 or Snas_5561 or Snas_6279

22. 1,4-(1,3;1,4)-beta-D-Glucan 4-glucanohydrolase, EC 3.2.1.4, 3.2.1.91
   H2O + Cellulose <=> cellobiose + Cellulose  (intracellular)
   Genes: Snas_1941 or Snas_6330

23. 2,6-beta-D-Fructan fructanohydrolase, EC 3.2.1.65
   H2O + Levan <=> Levan  (intracellular)
   Genes: Snas_3624

Subsystem: Starch and sucrose metabolism